One subsystem of AGORA2 Escherichia coli FDA517, a genome-scale metabolic model of Escherichia coli FDA517, version 2.01: 4 reactions and 7 genes.

reaction | equation | compartment | EC | gene rule | PMID
Diphosphomevalonate Decarboxylase, Cytosol | (R)-5-Diphosphomevalonate + ATP => ADP + CO2 + Isopentenyl diphosphate + phosphate | cytosol | - | WP_000137640.1 | -
Isopentenyl-Diphosphate D-Isomerase | Isopentenyl diphosphate <=> Dimethylallyl diphosphate | cytosol | 5.3.3.2 | WP_001192814.1 or ECFDA517_RS21260 | -
(2E,6E)-farnesyl-diphosphate diphosphate-lyase(alpha-farnesene-forming) | Farnesyl diphosphate <=> alpha-Farnesene + Diphosphate | cytosol | - | ECFDA517_RS18040 or WP_001297933.1 | -
Mevalonate Kinase (ATP) Cytosol | ATP + (R)-mevalonate => (R)-5-phosphonatomevalonate(3-) + ADP + H+ | cytosol | - | WP_001219315.1 or ECFDA517_RS18285 | -

Subsystem: Squalene and cholesterol synthesis